# Other glycan degradation - Escherichia coli DH1
KEGG pathway edh00511
Organism: Escherichia coli DH1 (Prokaryotes > Bacteria > Enterobacteria > Escherichia)
Projected from a reference pathway through KEGG orthologs, so not all of it need apply to this organism.
Class: Metabolism > Glycan biosynthesis and metabolism

## Genes
  EcDH1_3262: glycoside hydrolase family 2 TIM barrel [K01190; EC 3.2.1.23]
  EcDH1_0625: glycoside hydrolase family 2 TIM barrel [K12111; EC 3.2.1.23]
  EcDH1_0624: conserved hypothetical protein [K12112]
